S1SBMLmodel (Benjamin-Reyes-S/MitoCore-curation-workflow): genome-scale metabolic model of Homo sapiens
File Mitocore_aligned_to_Human1_plt.xml in the GitHub repository Benjamin-Reyes-S/MitoCore-curation-workflow.
This metabolic network is based on Recon 2 identifiers (https: //vmh.uni.lu). KEGG Ids can be found in the annotation.

The model has 562 reactions, 447 metabolites and 599 genes. Metabolites by compartment: cytosol 201, mitochondrion 175, external 70, extracellular space 1.

Subsystems (reactions, genes):
- Exchange and demand reactions: 72, 0
- FA synthesis - cytosolic: 32, 8
- Mitochondrial transporters - characterised: 30, 30
- Mitochondrial transporters - uncharacterised: 24, 31
- FA metabolism: 23, 23
- Boundary Conditions - Misc: 19, 13
- Boundary Conditions - Biomarkers: 17, 19
- Cardiolipin synthesis: 12, 35
- Tryptophan Metabolism: 11, 9
- Mitochondrial transport - diffusion / artificial: 11, 11
- Boundary conditions - nonessential amino acids: 11, 14
- TCA cycle: 10, 22
- Haem Synthesis: 10, 11
- Boundary conditions - core: 10, 7
- Glycolysis/gluconeogenesis: 9, 21
- TCA cycle periphery: 9, 27
- Lysine degradation (L-pipecolate pathway): 9, 4
- Boundary conditions - essential amino acids: 9, 12
- Pentose phosphate pathway: 8, 11
- Fatty acid elongation in mitochondria: 7, 10
- Cysteine degradation II: 7, 8
- Folate cytosolic: 7, 7
- Folate mitochondrial: 7, 8
- Alcohol metabolism: 7, 21
- Carnitine shuttle: 6, 17
- Isoleucine degradation: 6, 13
- Valine degradation: 6, 12
- Arginine degradation: 6, 14
- Glycine degradation: 6, 9
- Tyrosine degradation: 6, 8
- Cytosolic misc: 5, 22
- Malate aspartate shuttle: 5, 7
- Leucine degradation: 5, 11
- Propanoate metabolism: 5, 8
- Lysine degradation (saccharopine pathway): 5, 4
- Serine and glycine biosynthesis: 5, 7
- ROS defense: 5, 17
- Boundary conditions - alternative fuels: 5, 5
- Reactions with no subsystem: 5, 2
- Methionine degradation: 4, 9
- Proline synthesis: 4, 4
- Ornithine degradation (cytosolic): 4, 9
- Histidine degradation: 4, 4
- Urea Cycle: 4, 4
- Glycolysis: 3, 10
- Gluconeogenesis: 3, 4
- Cysteine degradation I: 3, 5
- GABA shunt: 3, 4
- Glycine cleavage system (GCS): 3, 4
- Beta-alanine degradation: 3, 2
- Purine Nucleotide Cycle: 3, 7
- Haem Degradation: 3, 4
- Mitochondrial transport - lipids: 3, 13
- Boundary Conditions - Lipids: 3, 0
- Reductive carboxylation: 2, 3
- Glycerol phosphate shuttle: 2, 3
- Ketone bodies - degradation: 2, 4
- Propanoate synthesis: 2, 3
- Threonine degradation: 2, 9
- Threonine and Methionine degradation: 2, 8
- Methionine and Serine degradation: 2, 2
- Tryptophan / Lysine Metabolism: 2, 5
- Glutamate degradation/synthesis: 2, 2
- Glutamate degradation/synthesis - cytosolic: 2, 2
- Citrulline biosynthesis: 2, 2
- NOS Signalling: 2, 3
- Glutathione degradation: 2, 9
- Glutathione synthesis: 2, 3
- Phenylalanine degradation: 2, 2
- Creatine ATP buffer: 2, 5
- Objective Function - ATP: 1, 0
- Objective Function - Heme: 1, 0
- Objective Function - Lipid synthesis: 1, 0
- Objective Function - Protein Synthesis: 1, 0
- Electron transport chain CI: 1, 45
- Electron transport chain CII: 1, 3
- Electron transport chain CIII: 1, 12
- Electron transport chain CIV: 1, 19
- Electron transport chain CV: 1, 21
- Reductive carboxylation / Acetyl-CoA production for biosynthesis: 1, 1
- FA and ketone body metabolism / Ketogenesis: 1, 2
- Butanoate metabolism: 1, 7
- Ketogenesis: 1, 2
- Ketogenesis / Leucine degradation: 1, 2
- Cysteine degradation III: 1, 1
- Proline degradation: 1, 2
- Proline degradation/synthesis: 1, 1
- Proline / ornithine degradation: 1, 1
- Ornithine degradation: 1, 1
- GABA shunt - transport: 1, 0
- Glutamine synthesis: 1, 1
- Glutamine degradation: 1, 2
- Glutamine degradation - cytosolic: 1, 2
- Serine degradation: 1, 3
- Asparagine synthesis: 1, 1
- Asparagine degradation: 1, 2
- Beta-alanine synthesis: 1, 3
- Acetate production: 1, 1